Cardiolipin Biosynthesis CL(a-13:0/a-17:0/i-17:0/i-22:0)[rac] (SMP0418937)

Organism: Mus musculus
Category: Metabolite Pathway / Metabolic

Summary:
Cardiolipin (CL) is an important component of the inner mitochondrial membrane where it constitutes about 20% of the total lipid composition. It is essential for the optimal function of numerous enzymes that are involved in mitochondrial energy metabolism (Wikipedia). Cardiolipin biosynthesis occurs mainly in the mitochondria, but there also exists an alternative synthesis route for CDP-diacylglycerol that takes place in the endoplasmic reticulum. This second route may supplement this pathway. All membrane-localized enzymes are coloured dark green in the image. First, dihydroxyacetone phosphate (or glycerone phosphate) from glycolysis is used by the cytosolic enzyme glycerol-3-phosphate dehydrogenase [NAD(+)] to synthesize sn-glycerol 3-phosphate. Second, the mitochondrial outer membrane enzyme glycerol-3-phosphate acyltransferase esterifies an acyl-group to the sn-1 position of sn-glycerol 3-phosphate to form 1-acyl-sn-glycerol 3-phosphate (lysophosphatidic acid or LPA). Third, the enzyme 1-acyl-sn-glycerol-3-phosphate acyltransferase converts LPA into phosphatidic acid (PA or 1,2-diacyl-sn-glycerol 3-phosphate) by esterifying an acyl-group to the sn-2 position of the glycerol backbone. PA is then transferred to the inner mitochondrial membrane to continue cardiolipin synthesis. Fourth, magnesium-dependent phosphatidate cytidylyltransferase catalyzes the conversion of PA into CDP-diacylglycerol. Fifth, CDP-diacylglycerol--glycerol-3-phosphate 3-phosphatidyltransferase synthesizes phosphatidylglycerophosphate (PGP). Sixth, phosphatidylglycerophosphatase and protein-tyrosine phosphatase dephosphorylates PGP to form phosphatidylglycerol (PG). Last, cardiolipin synthase catalyzes the synthesis of cardiolipin by transferring a phosphatidyl group from a second CDP-diacylglycerol to PG. It requires a divalent metal cation cofactor.

References:
PMID 3027100, PMID 3755721, PMID 3015943, PMID 1721057, PMID 16682971, PMID 16141072